Exchange and demand reactions in Mediterraneibacter massiliensis
Subsystem of 1720300.0 (lanl/friendlyNets), a genome-scale metabolic model of Mediterraneibacter massiliensis. It holds 97 reactions.

Boundary reactions, extracellular space, both ways: H+; Fumarate; Galactose; Succinate; Pb; L-alanylglycine; ala-L-Thr-L; ala-L-glu-L; Salicin; L-Proline; Na+; Cd2+; Cbl; GLUM; D-Fructose; Cu2+; D-Mannitol; chromate; Cys-Gly; (R)-3-Hydroxybutanoate; GLCN; Ni2+; Maltose; K+; Gly-Met; Phosphate; Citrate; Zn2+; ala-L-asp-L; Sucrose; Dulcose; Taurine; 2-keto-3-deoxygluconate; Gly-Phe; Spermidine; N-Acetyl-D-glucosamine; L-Alanine; Gly-Cys; Ursin; Putrescine; Gly-Gln; Allantoin; Riboflavin; L-Arabinose; Amylotriose; Sorbitol; Heme; D-Alanine; Cytosine; D-Mannose; Thiamin; Fe2+; Thyminose; BET; Gly-Tyr; Hg2+; Ala-Leu; gly-asp-L; D-Glucose; TRHL; D-Ribose; gly-pro-L; Maltohexaose; Gly-Leu; BIOT; Vitamin B12; Choline; gly-glu-L; Ala-Gln; Uracil; met-L-ala-L; gly-asn-L; Ala-His; CELB; Calomide; Ala-Ala; psicoselysine; fructoselysine; Cl-; H2O; Mg; fe3; O2; CO2.

Boundary reactions, cytosol, leaves the system: Biomass; glycogen(n-1); S-Adenosyl-4-methylthio-2-oxobutanoate.

Boundary reactions, extracellular space, enters the system: Mn2+; Folate; L-Tryptophan; AMP; GSH; Co2+; Ca2+; Dephospho-CoA; 1,2-Diacyl-sn-glycerol dioctadecanoyl.

Boundary reactions, extracellular space, leaves the system: 7-8-Diaminononanoate.